AGORA2 Staphylococcus aureus M1286: Cholesterol metabolism
Organism: Staphylococcus aureus M1286
6 reactions and 5 genes.

reaction | equation | compartment | EC | gene rule | PMID
Dimethylallyltranstransferase | Dimethylallyl diphosphate + Isopentenyl diphosphate => Geranyl diphosphate + Diphosphate | cytosol | 2.5.1.1 | WWK_RS14875 and unknown genes | -
Geranyltranstransferase | Geranyl diphosphate + Isopentenyl diphosphate => Farnesyl diphosphate + Diphosphate | cytosol | 2.5.1.10 | WWK_RS14875 and unknown genes | -
farnesyl-diphosphate:farnesyl-diphosphate farnesyltransferase (4,4-diapophytoene forming) | 2 Farnesyl diphosphate => Dehydrosqualene + 2 Diphosphate | cytosol | - | WWK_RS08925 | -
Farnesyltranstransferase | Farnesyl diphosphate + Isopentenyl diphosphate => 2-trans,6-trans,10-trans-geranylgeranyl diphosphate(3-) + Diphosphate | cytosol | 2.5.1.29 | WWK_RS14620 or WWK_RS14630 | -
Farnesyltranstransferase (Trans, Trans, Cis-Geranylgeranyl Diphosphate-Generating) | Farnesyl diphosphate + Isopentenyl diphosphate => Diphosphate + trans,trans,cis-Geranylgeranyl diphosphate | cytosol | 2.5.1.- | WWK_RS13590 | -
(R)-Mevalonate:NADP+ Oxidoreductase (Coa Acylating) | CoA + (R)-mevalonate + 2 NADP+ <=> 2 H+ + Hydroxymethylglutaryl-CoA + 2 NADPH | cytosol | 1.1.1.34 | - | -

Genes: WWK_RS14875, WWK_RS08925, WWK_RS14620, WWK_RS14630, WWK_RS13590